One subsystem of Gut microbiome atlas model msp_0938, a genome-scale metabolic model of [Firmicutes] bacterium CAG:536 (metagenomic species pangenome msp_0938): 13 reactions.
The model file names no subsystems; reactions are grouped by the subsystem or pathway that their identifiers have in BiGG, VMH, KEGG or MetaCyc, so a group may be only a fragment of its pathway.

- NAD + Sorbitol <-> NADH + H+ + D-Fructose in the cytosol. D-Glucitol:NAD+ 2-oxidoreductase (EC 1.1.1.14, 1.1.1.15), no gene assigned.
- H+ + D-Fructose + Protein N-pros-phosphohistidine -> D-fructose-1-phosphate + Protein histidine in the cytosol. Protein-N(pai)-phosphohistidine:sugar N(pai)-phosphotransferase (EC 2.7.1.69), no gene assigned.
- ATP + D-fructose-1-phosphate -> ADP + D-fructose-1,6-bisphosphate in the cytosol. ATP:D-fructose-1-phosphate 6-phosphotransferase (EC 2.7.1.56), no gene assigned.
- D-fructose-1-phosphate -> Glycerone-phosphate + D-Glyceraldehyde in the cytosol. D-Fructose 1-phosphate D-glyceraldehyde-3-phosphate-lyase (EC 4.1.2.13), no gene assigned.
- L-Fuculose1-phosphate <-> Glycerone-phosphate + L-Lactaldehyde in the cytosol. L-Fuculose-1-phosphate lactaldehyde-lyase (EC 4.1.2.17), no gene assigned.
- L-Rhamnulose 1-phosphate <-> Glycerone-phosphate + L-Lactaldehyde in the cytosol. L-Rhamnulose-1-phosphate lactaldehyde-lyase (EC 4.1.2.19), no gene assigned.
- ATP + D-Glyceraldehyde -> ADP + Glyceraldehyde3-phosphate in the cytosol. ATP:D-glyceraldehyde 3-phosphotransferase (EC 2.7.1.28), no gene assigned.
- NADPH + H+ + L-Sorbose 1P -> NADP + Sorbitol 6-phosphate in the cytosol. rxn02313 (EC 1.1.1.-), no gene assigned.
- H+ + D-Mannose + Protein N-pros-phosphohistidine -> D-mannose-6-phosphate + Protein histidine in the cytosol. Protein-N(pai)-phosphohistidine:sugar N(pai)-phosphotransferase (EC 2.7.1.69), no gene assigned.
- D-mannose-6-phosphate <-> D-Mannose1-phosphate in the cytosol. D-Mannose 6-phosphate 1,6-phosphomutase (EC 5.4.2.8), no gene assigned.
- GTP + D-Mannose1-phosphate <-> PPi + GDP-mannose in the cytosol. GTP:alpha-D-mannose-1-phosphate guanylyltransferase (EC 2.7.7.13), no gene assigned.
- H+ + D-Mannitol + Protein N-pros-phosphohistidine -> D-mannitol-1-phosphate + Protein histidine in the cytosol. Protein-N(pai)-phosphohistidine:sugar N(pai)-phosphotransferase (EC 2.7.1.69), no gene assigned.
- H+ + Sorbitol + Protein N-pros-phosphohistidine -> Sorbitol 6-phosphate + Protein histidine in the cytosol. Protein-N(pai)-phosphohistidine:sugar N(pai)-phosphotransferase (EC 2.7.1.69), no gene assigned.

Subsystem: Fructose and mannose metabolism